Glutathione metabolism in Staphylococcus aureus HI013
Subsystem of AGORA2 Staphylococcus aureus HI013, a genome-scale metabolic model of Staphylococcus aureus HI013, version 2.01. It holds 6 reactions and 4 genes.

reaction | equation | compartment | EC | gene rule | PMID
5GLUP5T1: (5-Glutamyl)-peptide:amino-acid 5-glutamyltransferase | L-3-Cyanoalanine + L-glutamate + H+ ⇌ gamma-Glutamyl-beta-cyanoalanine + H2O | cytosol | 2.3.2.2 | SWA_RS07965 | -
5GLUP5T2: (5-Glutamyl)-peptide:amino-acid 5-glutamyltransferase | L-3-Cyanoalanine + L-glutamate + 2 H+ → gamma-Glutamyl-3-aminopropiononitrile + CO2 + H2O | cytosol | 2.3.2.2 | SWA_RS07965 | -
AMPTASECG: Alanyl Aminopeptidase (Cys-Gly) | L-cysteinylglycine + H2O → L-cysteine + Glycine | cytosol | 3.4.11.1, 3.4.11.2, 3.4.11.23, 3.4.13.-, 3.4.13.18 | SWA_RS16725 or SWA_RS11285 or SWA_RS14515 | -
GLUCYS: Gamma-Glutamylcysteine Synthetase | ATP + L-cysteine + L-glutamate → ADP + gamma-L-Glutamyl-L-cysteine + H+ + phosphate | cytosol | 6.3.2.2 | - | -
GTHS: Glutathione Synthetase | ATP + gamma-L-Glutamyl-L-cysteine + Glycine → ADP + Reduced glutathione + H+ + phosphate | cytosol | 6.3.2.3 | - | -
GGTA: Gamma-glutamyltransferase | L-cysteinylglycine + L-glutamate → Reduced glutathione + H2O | cytosol | 2.3.2.2 | SWA_RS07965 | -

Genes: SWA_RS07965, SWA_RS16725, SWA_RS11285, SWA_RS14515